Glyoxylate and dicarboxylate metabolism in Arabidopsis thaliana
Subsystem of Model Exported from COBRA Toolbox (emilpaulitz/PCM), a genome-scale metabolic model of Arabidopsis thaliana. It holds 10 reactions and 26 genes.

- Adenosine 5-triphosphate + CoA + Acetate -> Diphosphate, Pyrophosphate + Adenosine 5-monophosphate + [FA0705] CoA 2:0 [Acetyl coenzyme A] in the chloroplast. Acetate:CoA ligase (AMP-forming) (EC 6.2.1.1), encoded by lcl_JAMSHJ010000003.1_prot_KAI5427876.1_4266.
- H2O, water + [FA0705] CoA 2:0 [Acetyl coenzyme A] + Oxaloacetate -> CoA + H+, proton + Citrate in the chloroplast. acetyl-CoA:oxaloacetate C-acetyltransferase (thioester-hydrolysing) (EC 2.3.3.1, 2.3.3.3, 2.3.3.5, 2.3.3.16), no gene assigned.
- alpha-Ketoglutarate, 2-Oxoglutarate + Glutamine + 2 H+, proton + 2 Reduced ferredoxin -> 2 Glutamate + 2 Oxidized ferredoxin in the chloroplast. L-glutamate:ferredoxin oxidoreductase (transaminating) (EC 1.4.7.1), encoded by KIW84_032656 or KIW84_061046 or lcl_JAMSHJ010000003.1_prot_KAI5427318.1_3708 or lcl_JAMSHJ010000006.1_prot_KAI5394196.1_1550 or lcl_JAMSHJ010000006.1_prot_KAI5394197.1_1549 or lcl_JAMSHJ010000006.1_prot_KAI5394198.1_1551.
- Citrate <-> H2O, water + cis-Aconitate in the chloroplast. citrate hydro-lyase (cis-aconitate-forming) (EC 4.2.1.3), encoded by KIW84_057354 or KIW84_075410 or lcl_JAMSHJ010000002.1_prot_KAI5438690.1_6185 or lcl_JAMSHJ010000004.1_prot_KAI5421991.1_7667 or lcl_JAMSHJ010000004.1_prot_KAI5421992.1_7668 or lcl_JAMSHJ010000005.1_prot_KAI5412670.1_10463 or lcl_JAMSHJ010000005.1_prot_KAI5412671.1_10464 or lcl_JAMSHJ010000007.1_prot_KAI5390072.1_7668.
- Isocitrate <-> H2O, water + cis-Aconitate in the chloroplast. isocitrate hydro-lyase (cis-aconitate-forming) (EC 4.2.1.3), encoded by KIW84_057354 or KIW84_075410 or lcl_JAMSHJ010000002.1_prot_KAI5438690.1_6185 or lcl_JAMSHJ010000004.1_prot_KAI5421991.1_7667 or lcl_JAMSHJ010000004.1_prot_KAI5421992.1_7668 or lcl_JAMSHJ010000005.1_prot_KAI5412670.1_10463 or lcl_JAMSHJ010000005.1_prot_KAI5412671.1_10464 or lcl_JAMSHJ010000007.1_prot_KAI5390072.1_7668.
- H2O, water + 10-Formyltetrahydrofolate -> Formate + H+, proton + 5,6,7,8-Tetrahydrofolate in the chloroplast. 10-formyltetrahydrofolate amidohydrolase (EC 3.5.1.10), encoded by GRMZM2G019437_T03.CDS or GRMZM2G155626_T01.CDS or GRMZM2G019437_T01.CDS or GRMZM2G019437_T02.CDS or GRMZM2G168281_T01.CDS. Evidence and GPR from Uniprot or BRENDA
- NAD+ + Formate <-> NADH + CO2, carbon dioxide in the chloroplast. formate:NAD+ oxidoreductase (EC 1.17.1.9), encoded by lcl_JAMSHJ010000001.1_prot_KAI5442419.1_2095 or lcl_JAMSHJ010000001.1_prot_KAI5442420.1_2096 or lcl_JAMSHJ010000003.1_prot_KAI5427328.1_3718 or lcl_JAMSHJ010000004.1_prot_KAI5415768.1_1444 or lcl_JAMSHJ010000007.1_prot_KAI5387805.1_5401.
- NADH + Hydroxypyruvate -> NAD+ + Glycerate in the chloroplast. D-glycerate:NAD+ 2-oxidoreductase (EC 1.1.1.26, 1.1.1.29, 1.1.1.81), no gene assigned. Imported from aragem model, gpr from Uniprot
- 2 Hydrogen peroxide -> 2 H2O, water + O2, oxygen in the chloroplast. hydrogen-peroxide:hydrogen-peroxide oxidoreductase (EC 1.11.1.21, 1.11.1.6), no gene assigned. Imported from aragem model, gpr from Uniprot
- NADPH + Hydroxypyruvate -> NADP+ + Glycerate in the chloroplast. D-glycerate:NADP+ 2-oxidoreductase (EC 1.1.1.79, 1.1.1.81), encoded by GLYR2 [At1g17650]. Imported from aragem model, gpr from Uniprot